tRNA-uridine 2-thiolation and selenation (bacteria) in an organism or community that the file does not name
Subsystem of bin_018 (David-Lee86/min-com-choc), a genome-scale metabolic model of an organism or community that the file does not name. It holds 11 reactions and 7 genes.

reaction | equation | compartment | EC | gene rule | PMID
RXN0-5144: tRNA (5-methylaminomethyl-2-thiouridylate)-methyltransferase | S-adenosyl-L-methionine + a 5-(aminomethyl)-2-thiouridine34 in tRNA → S-adenosyl-L-homocysteine + a 5-[(methylamino)methyl]-2-thiouridine34 in tRNA + H+ | cytosol | - | - | -
RXN-20755 | geranyl diphosphate + a 5-[(methylamino)methyl]-2-thiouridine34 in tRNA → a 5-methylaminomethyl-2-(S-geranyl)thiouridine34 in tRNA + diphosphate | cytosol | - | - | -
RXN-20756 | selenophosphate + a 5-methylaminomethyl-2-(S-geranyl)thiouridine34 in tRNA → a 5-methylaminomethyl-2-(Se-phospho)selenouridine34 in tRNA + (2E)-3,7-dimethylocta-2,6-diene-1-thiol | cytosol | - | - | -
RXN-20757 | a 5-methylaminomethyl-2-(Se-phospho)selenouridine34 in tRNA + H2O → a 5-methylaminomethyl-2-selenouridine34 in tRNA + phosphate | cytosol | - | - | -
RXN0-7081 | a 5-carboxymethylaminomethyl-2-thiouridine34 in tRNA + H2O + FAD + 2 H+ → a 5-(aminomethyl)-2-thiouridine34 in tRNA + glyoxylate + FADH2 | cytosol | - | - | -
RXN-18708 | a [TusD sulfur-carrier protein]-S-sulfanyl-L-cysteine + a [TusE sulfur carrier protein]-L-cysteine → a [TusD]-L-cysteine + a [TusE sulfur carrier protein]-S-sulfanylcysteine | cytosol | - | - | -
RXN-18709: aldose 1-epimerase | a [TusA sulfur-carrier protein]-S-sulfanyl-L-cysteine + a [TusD]-L-cysteine → a [TusA]-L-cysteine + a [TusD sulfur-carrier protein]-S-sulfanyl-L-cysteine | cytosol | - | - | -
RXN-22700 | L-cysteine + a [TusA]-L-cysteine → L-alanine + a [TusA sulfur-carrier protein]-S-sulfanyl-L-cysteine | cytosol | - | (bin_018_contig180_3281_4054_+) or (bin_018_contig180_1967_2338_+) or (bin_018_contig180_4153_4347_+) or (bin_018_contig117_4884_5489_-) or (bin_018_contig180_3071_3202_+) or (bin_018_contig180_2343_3065_+) | -
RXN-22699 | a [TusE sulfur carrier protein]-S-sulfanylcysteine + a [tRNA-uridine 2-sulfurtransferase]-L-cysteine → a [tRNA-uridine 2-sulfurtransferase]-S-sulfanyl-L-cysteine + a [TusE sulfur carrier protein]-L-cysteine | cytosol | - | - | -
RXN0-2023 | a uridine34 in tRNA + a [tRNA-uridine 2-sulfurtransferase]-S-sulfanyl-L-cysteine + ATP + a reduced two electron carrier → a 2-thiouridine34 in tRNA + a [tRNA-uridine 2-sulfurtransferase]-L-cysteine + AMP + diphosphate + an oxidized electron carrier + H+ | cytosol | - | bin_018_contig180_4684_5766_+ | -
RXN-18710 | a 2-thiouridine34 in tRNA + GTP + a 5,10-methylenetetrahydrofolate + glycine + H2O + an oxidized electron carrier → a 5-carboxymethylaminomethyl-2-thiouridine34 in tRNA + GDP + phosphate + a 7,8-dihydrofolate + 2 H+ + a reduced two electron carrier | cytosol | - | - | -